One subsystem of FNEB6-bin-10 (celawson87/reverseEcology), a genome-scale metabolic model of an organism or community that the file does not name: 6 reactions and 1 gene.
The model file names no subsystems; reactions are grouped by the subsystem or pathway that their identifiers have in BiGG, VMH, KEGG or MetaCyc, so a group may be only a fragment of its pathway.

1. 17alpha 21 dihydroxy 5beta pregnane 3 11 20 trione NADP delta4 oxidoreductase, EC 1.3.1.3
   NADP + 4,5beta-Dihydrocortisone <-> NADPH + H+ + Cortisone  (cytosol)
   Genes: FNEB6-bin-10_CDS_7569

2. 3-Oxo-5beta-steroid:NADP+ delta4-oxidoreductase, EC 1.3.1.-, 1.3.1.3, 1.3.1.M16
   NADPH + H+ + Progesterone <-> NADP + 5beta-Pregnane-3,20-dione  (cytosol)
   Genes: FNEB6-bin-10_CDS_7569

3. 11beta 17alpha 21 Trihydroxy 5beta pregnane 3 20 dione NADP delta4 oxidoreductase, EC 1.3.1.3
   NADP + 5beta-Pregnane-11beta,17alpha,21-triol-3,20-dione <-> NADPH + H+ + Cortisol  (cytosol)
   Genes: FNEB6-bin-10_CDS_7569

4. 11beta 21 Dihydroxy 3 20 oxo 5beta pregnan 18 al NADP delta4 oxidoreductase, EC 1.3.1.3
   NADPH + H+ + Aldosterone <-> NADP + 11beta,21-Dihydroxy-3,20-oxo-5beta-pregnan-18-al  (cytosol)
   Genes: FNEB6-bin-10_CDS_7569

5. 5beta-dihydrotestosterone:NADP+ 4,5-oxidoreductase, EC 1.3.1.3
   NADP + 5beta-Dihydrotestosterone <-> NADPH + H+ + Testosterone  (cytosol)
   Genes: FNEB6-bin-10_CDS_7569

6. 5beta-androstane-3,17-dione:NADP+ 4,5-oxidoreductase, EC 1.3.1.3
   NADP + 5beta-Androstane-3,17-dione <-> NADPH + H+ + Androstenedione  (cytosol)
   Genes: FNEB6-bin-10_CDS_7569

Subsystem: Steroid hormone biosynthesis